Slophii42_110 (maureencarey/paradigm): Pentose phosphate pathway
Organism: an organism or community that the file does not name
12 reactions and 9 genes.
The model file names no subsystems; reactions are grouped by the subsystem or pathway that their identifiers have in BiGG, VMH, KEGG or MetaCyc, so a group may be only a fragment of its pathway.

reaction | equation | compartment | EC | gene rule | PMID
Ribose-5-phosphate isomerase | Alpha-D-Ribose 5-phosphate => D-Ribulose 5-phosphate | cytosol | 5.3.1.6 | SLOPH_1563-t26_1-p1 | -
Ribulose 5-phosphate 3-epimerase | D-Ribulose 5-phosphate => D-Xylulose 5-phosphate | cytosol | 5.1.3.1 | SLOPH_1577-t26_1-p1 | -
Transketolase | Alpha-D-Ribose 5-phosphate + D-Xylulose 5-phosphate => Glyceraldehyde 3-phosphate + Sedoheptulose 7-phosphate | cytosol | 2.2.1.1 | SLOPH_1976-t26_1-p1 or SLOPH_1977-t26_1-p1 | -
Phosphofructokinase (s7p) | ATP + Sedoheptulose 7-phosphate => ADP + H+ + Sedoheptulose 1,7-bisphosphate | cytosol | 2.7.1.11 | (SLOPH_1429-t26_1-p1 and SLOPH_1429-t26_1-p1) or SLOPH_1429-t26_1-p1 | -
Transketolase | D-Erythrose 4-phosphate + D-Xylulose 5-phosphate => D-Fructose 6-phosphate + Glyceraldehyde 3-phosphate | cytosol | 2.2.1.1 | SLOPH_1976-t26_1-p1 or SLOPH_1977-t26_1-p1 | -
Ribulose 5-Phosphate 3-Epimerase | 2 D-Ribulose 5-phosphate => 2 D-Xylulose 5-phosphate | cytosol | - | - | -
Glucose 6-phosphate dehydrogenase | D-Glucose 6-phosphate + Nicotinamide adenine dinucleotide phosphate => 6-phospho-D-glucono-1,5-lactone + H+ + Nicotinamide adenine dinucleotide phosphate - reduced | cytosol | 1.1.1.49, 1.1.1.363 | SLOPH_391-t26_1-p1 | -
6-phosphogluconolactonase | 6-phospho-D-glucono-1,5-lactone + H2O => 6-Phospho-D-gluconate + H+ | cytosol | 3.1.1.31 | SLOPH_51-t26_1-p1 | -
Phosphogluconate dehydrogenase | 6-Phospho-D-gluconate + Nicotinamide adenine dinucleotide phosphate => CO2 + Nicotinamide adenine dinucleotide phosphate - reduced + D-Ribulose 5-phosphate | cytosol | 1.1.1.44, 1.1.1.351 | SLOPH_50-t26_1-p1 | -
6-Phosphogluconolactonase | 3 6-phospho-D-glucono-1,5-lactone + 3 H2O => 3 6-Phospho-D-gluconate + 3 H+ | cytosol | - | - | -
Glucose 6 phosphate isomerase | D-Glucose 6-phosphate => Beta D glucose 6 phosphate | cytosol | 5.1.3.15, 5.3.1.9 | SLOPH_2363-t26_1-p1 | -
Beta-D-Glucose-6-phosphate NADP+ 1-oxoreductase | Beta D glucose 6 phosphate + Nicotinamide adenine dinucleotide phosphate => 6-phospho-D-glucono-1,5-lactone + H+ + Nicotinamide adenine dinucleotide phosphate - reduced | cytosol | 1.1.1.49, 1.1.1.363 | SLOPH_391-t26_1-p1 | -

Genes: SLOPH_1563-t26_1-p1, SLOPH_1976-t26_1-p1, SLOPH_1977-t26_1-p1, SLOPH_391-t26_1-p1, SLOPH_50-t26_1-p1, SLOPH_51-t26_1-p1, SLOPH_2363-t26_1-p1, SLOPH_1429-t26_1-p1, SLOPH_1577-t26_1-p1